Starch and sucrose metabolism in Clostridium acetobutylicum EA 2018
Subsystem of Clostridium_acetobutylicum_EA_2018_SEED_model (marcelo-nd/bacarena_DF), a genome-scale metabolic model of Clostridium acetobutylicum EA 2018. It holds 10 reactions and 11 genes.
The model file names no subsystems; reactions are grouped by the subsystem or pathway that their identifiers have in BiGG, VMH, KEGG or MetaCyc, so a group may be only a fragment of its pathway.

1. maltose glucohydrolase (rxn00022_c0), EC 3.2.1.20
   H2O + Maltose -> 2 D-Glucose  (cytosol_0)
   Genes: fig|863638.3.peg.2297 or fig|863638.3.peg.2298

2. alpha,alpha-Trehalose:orthophosphate beta-D-glucosyltransferase (rxn01966_c0), EC 2.4.1.64
   Phosphate + TRHL <-> D-Glucose + beta-D-Glucose 1-phosphate  (cytosol_0)
   Genes: unknown gene and fig|863638.3.peg.2725

3. Maltose phosphate 1 beta D glucosyltransferase (rxn01132_c0), EC 2.4.1.8
   Phosphate + Maltose <-> D-Glucose + beta-D-Glucose 1-phosphate  (cytosol_0)
   Genes: fig|863638.3.peg.2725 and unknown gene

4. Dextrin 6-alpha-D-glucanohydrolase (rxn06094_c0), EC 3.2.1.33
   H2O + Starch <-> D-Glucose + Amylose  (cytosol_0)
   Genes: fig|863638.3.peg.3488

5. beta-D-Glucose 1-phosphate 1,6-phosphomutase (rxn01967_c0), EC 5.4.2.6
   beta-D-Glucose 1-phosphate <-> beta-D-Glucose 6-phosphate  (cytosol_0)
   Genes: fig|863638.3.peg.2653 or fig|863638.3.peg.2653

6. ATP alpha D glucose 1 phosphate adenylyltransferase (rxn00695_c0), EC 2.7.7.27
   ATP + Glucose-1-phosphate <-> PPi + ADPglucose  (cytosol_0)
   Genes: fig|863638.3.peg.2282 and fig|863638.3.peg.2283

7. cellobiose glucohydrolase (rxn00020_c0), EC 3.2.1.21
   H2O + CELB -> 2 beta-D-Glucose  (cytosol_0)
   Genes: fig|863638.3.peg.3795

8. 3 phospho D glyceroyl phosphate alpha D glucose 1 phosphate 6 phosphotransferase (rxn01215_c0), EC 2.7.1.106
   H+ + Glucose-1-phosphate + 1,3-Bisphospho-D-glycerate <-> 3-Phosphoglycerate + alpha-D-glucose-1,6-biphosphate  (cytosol_0)
   Genes: fig|863638.3.peg.541

9. Maltose-6'-phosphate 6-phosphoglucohydrolase (rxn00607_c0), EC 3.2.1.122
   H2O + maltose-6-phosphate -> D-Glucose + D-glucose-6-phosphate  (cytosol_0)
   Genes: fig|863638.3.peg.560 or fig|863638.3.peg.3461

10. cellobiose glucohydrolase (rxn00222_c0), EC 3.2.1.21, 3.2.1.74
   H2O + CELB -> 2 D-Glucose  (cytosol_0)
   Genes: fig|863638.3.peg.3795

Genes: fig|863638.3.peg.2297, fig|863638.3.peg.2298, fig|863638.3.peg.2282, fig|863638.3.peg.2283, fig|863638.3.peg.2725, fig|863638.3.peg.3795, fig|863638.3.peg.541, fig|863638.3.peg.2653, fig|863638.3.peg.560, fig|863638.3.peg.3461, fig|863638.3.peg.3488